KBase model GCF_000264455.2: Nicotinate and nicotinamide metabolism
Organism: Tistrella mobilis KA081020-065
14 reactions and 13 genes.
The model file names no subsystems; reactions are grouped by the subsystem or pathway that their identifiers have in BiGG, VMH, KEGG or MetaCyc, so a group may be only a fragment of its pathway.

- H2O + Nicotinamide ribonucleotide → Phosphate + N-Ribosylnicotinamide in the cytosol. Nicotinamide ribonucleotide phosphohydrolase (EC 3.1.3.5), encoded by TMO_RS24750.
- Phosphate + N-Ribosylnicotinamide ⇌ H+ + Nicotinamide + Ribose 1-phosphate in the cytosol. N-Ribosylnicotinamide:orthophosphate ribosyltransferase (EC 2.4.2.1), encoded by TMO_RS00610.
- H2O + Nicotinamide → NH3 + Niacin in the cytosol. Nicotinamide amidohydrolase (EC 3.5.1.19, 3.5.1.4), encoded by TMO_RS11540.
- Phosphate + Nicotinate D-ribonucleoside ⇌ H+ + Niacin + Ribose 1-phosphate in the cytosol. Nicotinate D-ribonucleoside:orthophosphate ribosyltransferase (EC 2.4.2.1), encoded by TMO_RS00610.
- PPi + Nicotinate ribonucleotide ⇌ PRPP + Niacin in the cytosol. Nicotinate D-ribonucleotide:diphosphate phosphoribosyltransferase (EC 2.4.2.11), encoded by TMO_RS11570.
- H+ + PRPP + Quinolinate → CO2 + PPi + Nicotinate ribonucleotide in the cytosol. Nicotinate-nucleotide:pyrophosphate phosphoribosyltransferase (carboxylating) (EC 2.4.2.19), encoded by TMO_RS09565.
- H2O + Nicotinate ribonucleotide → Phosphate + Nicotinate D-ribonucleoside in the cytosol. Nicotinate D-ribonucleotide phosphohydrolase (EC 3.1.3.5), encoded by TMO_RS24750.
- ATP + Nicotinate ribonucleotide ⇌ PPi + Deamido-NAD in the cytosol. ATP:nicotinamide-nucleotide adenylyltransferase (EC 2.7.7.1, 2.7.7.18), encoded by TMO_RS14970.
- H2O + ATP + L-Glutamine + Deamido-NAD → NAD + PPi + AMP + L-Glutamate + 2 H+ in the cytosol. Deamido-NAD+:L-glutamine amido-ligase (AMP-forming) (EC 6.3.5.1), encoded by TMO_RS11565.
- ATP + NH3 + Deamido-NAD → NAD + PPi + AMP + 2 H+ in the cytosol. deamido-NAD+:ammonia ligase (AMP-forming) (EC 6.3.1.5, 6.3.5.1), encoded by TMO_RS11565.
- NAD + NADPH ⇌ NADH + NADP in the cytosol. NADPH:NAD+ oxidoreductase (B-specific) (EC 1.6.1.1, 1.6.1.2, 1.6.1.3), encoded by (TMO_RS04180 and TMO_RS04185) or TMO_RS04190.
- ATP + NAD ⇌ NADP + ADP + H+ in the cytosol. ATP:NAD+ 2'-phosphotransferase (EC 2.7.1.23), encoded by TMO_RS06130.
- O2 + L-Aspartate → H2O2 + H+ + Iminoaspartate in the cytosol. L-aspartate:oxygen oxidoreductase (EC 1.4.3.16), encoded by TMO_RS09560.
- Glycerone-phosphate + Iminoaspartate → 2 H2O + Phosphate + Quinolinate in the cytosol. glycerone phosphate:iminosuccinate alkyltransferase (cyclizing) (EC 2.5.1.72), encoded by TMO_RS09555.